Pathway: Methane metabolism - Paenarthrobacter sp. R1
KEGG pathway phrz00680
Organism: Paenarthrobacter sp. R1 (Prokaryotes > Bacteria > Actinomycetota > Paenarthrobacter)
Derived from the reference map by orthology, which does not show that the pathway is active here.
Only part of this genome's gene assignments is listed here.
Class: Metabolism > Energy metabolism

Formaldehyde assimilation, ribulose monophosphate pathway (module M00345, complete in this genome)
1. D-Ribulose 5-phosphate + Formaldehyde <=> D-arabino-Hex-3-ulose 6-phosphate (R05338, EC 4.1.2.43). Catalysed by 3-hexulose-6-phosphate synthase: hxlA (QN084_10400).
2. D-arabino-Hex-3-ulose 6-phosphate <=> D-Fructose 6-phosphate (R05339, EC 5.3.1.27). Catalysed by 6-phospho-3-hexuloisomerase: hxlB (QN084_10405).
3. D-Fructose 6-phosphate => D-Fructose 1,6-bisphosphate. ATP + D-Fructose 6-phosphate <=> ADP + D-Fructose 1,6-bisphosphate (R00756, EC 2.7.1.11). Catalysed by 6-phosphofructokinase 2: QN084_20425; ATP-dependent phosphofructokinase / diphosphate-dependent phosphofructokinase: QN084_04770, QN084_20990, QN084_22940.
4. D-Fructose 1,6-bisphosphate <=> D-Glyceraldehyde 3-phosphate. D-Fructose 1,6-bisphosphate <=> Glycerone phosphate + D-Glyceraldehyde 3-phosphate (R01068, EC 4.1.2.13). Catalysed by fructose-bisphosphate aldolase, class II: fbaA (QN084_14225), QN084_18595.

Serine biosynthesis, glycerate-3P => serine (module M00020, complete in this genome)
1. 3-Phospho-D-glycerate => 3-Phosphonooxypyruvate. 3-Phospho-D-glycerate + NAD+ <=> 3-Phosphonooxypyruvate + NADH + H+ (R01513, EC 1.1.1.95). Catalysed by D-3-phosphoglycerate dehydrogenase / 2-oxoglutarate reductase: serA (QN084_02450), QN084_21165.
2. 3-Phosphonooxypyruvate => O-Phospho-L-serine. O-Phospho-L-serine + 2-Oxoglutarate <=> 3-Phosphonooxypyruvate + L-Glutamate (R04173, EC 2.6.1.52). Catalysed by phosphoserine aminotransferase: serC (QN084_16635).
3. O-Phospho-L-serine => L-Serine. O-Phospho-L-serine + H2O <=> L-Serine + Orthophosphate (R00582, EC 3.1.3.3). Catalysed by phosphoserine phosphatase: serB (QN084_22040).

Further reactions
  Glycine => L-Serine. 5,10-Methylenetetrahydrofolate + Glycine + H2O <=> Tetrahydrofolate + L-Serine (R00945, EC 2.1.2.1). Catalysed by glycine hydroxymethyltransferase: glyA (QN084_08770), glyA (QN084_09515), glyA (QN084_17555).
  L-Serine => Hydroxypyruvate. L-Serine + Glyoxylate <=> Hydroxypyruvate + Glycine (R00588, EC 2.6.1.45). Catalysed by alanine-glyoxylate transaminase / serine-glyoxylate transaminase / serine-pyruvate transaminase: QN084_07375.
  2-Phospho-D-glycerate <=> Phosphoenolpyruvate. 2-Phospho-D-glycerate <=> Phosphoenolpyruvate + H2O (R00658, EC 4.2.1.11). Catalysed by enolase 1/2/3: eno (QN084_01360), eno (QN084_12730), eno (QN084_17725).
  Phosphoenolpyruvate => Oxaloacetate. Orthophosphate + Oxaloacetate <=> H2O + Phosphoenolpyruvate + CO2 (R00345, EC 4.1.1.31). Catalysed by phosphoenolpyruvate carboxylase: ppc (QN084_15015).
  Acetate <=> Acetyl phosphate. ATP + Acetate <=> ADP + Acetyl phosphate (R00315, EC 2.7.2.1). Catalysed by acetate kinase: QN084_21135.
  Acetate <=> Acetyl-CoA. ATP + Acetate + CoA <=> AMP + Diphosphate + Acetyl-CoA (R00235, EC 6.2.1.1). Catalysed by acetyl-CoA synthetase: acs (QN084_06530), QN084_14095.
  D-Fructose 1,6-bisphosphate => D-Fructose 6-phosphate. D-Fructose 1,6-bisphosphate + H2O <=> D-Fructose 6-phosphate + Orthophosphate (R00762, EC 3.1.3.11). Catalysed by fructose-1,6-bisphosphatase II: glpX (QN084_17905).
  L-Serine => 5,10-Methylenetetrahydromethanopterin. L-Serine + 5,6,7,8-Tetrahydromethanopterin <=> 5,10-Methylenetetrahydromethanopterin + Glycine + H2O (R09099, EC 2.1.2.1). Catalysed by glycine hydroxymethyltransferase: glyA.
  2-Phospho-D-glycerate <=> 3-Phospho-D-glycerate (R01518, EC 5.4.2.11). Catalysed by 2,3-bisphosphoglycerate-dependent phosphoglycerate mutase: QN084_01365, QN084_10120, QN084_12725, QN084_15950.
  Pyruvate => Phosphoenolpyruvate. ATP + Pyruvate + H2O <=> AMP + Phosphoenolpyruvate + Orthophosphate (R00199, EC 2.7.9.2). Catalysed by pyruvate, water dikinase: ppsA (QN084_20980), ppsA (QN084_21520).
  Formaldehyde => Formate. Formaldehyde + NAD+ + H2O <=> Formate + NADH + H+ (R00604, EC 1.2.1.46). Catalysed by glutathione-independent formaldehyde dehydrogenase: fdhA (QN084_13980).

Modules complete in this genome
  Serine biosynthesis, glycerate-3P => serine (M00020)
  Formaldehyde assimilation, ribulose monophosphate pathway (M00345)
